Chloroalkane and chloroalkene degradation - Vibrio cholerae O1 M66-2
KEGG pathway vcm00625
Organism: Vibrio cholerae O1 M66-2 (Prokaryotes > Bacteria > other Gammaproteobacteria > Vibrio)
Derived from the reference map by orthology, which does not show that the pathway is active here.
Class: Metabolism > Xenobiotics biodegradation and metabolism

## Reactions
Chloroacetaldehyde => Chloroacetic acid. Chloroacetaldehyde + NAD+ + H2O <=> Chloroacetic acid + NADH + H+ (R05286, EC 1.2.1.3). Catalysed by aldehyde dehydrogenase (NAD+): aldA-1 (VCM66_0777).
trans-3-Chloro-2-propene-1-ol => trans-3-Chloroallyl aldehyde. trans-3-Chloro-2-propene-1-ol + NAD+ <=> trans-3-Chloroallyl aldehyde + NADH + H+ (R05233, EC 1.1.1.1). Catalysed by acetaldehyde dehydrogenase / alcohol dehydrogenase: adhE (VCM66_1957).
trans-3-Chloroallyl aldehyde => trans-3-Chloroacrylic acid. trans-3-Chloroallyl aldehyde + H2O <=> trans-3-Chloroacrylic acid + 2 H+ (R05237, EC 1.2.1.3). Catalysed by aldehyde dehydrogenase (NAD+): aldA-1.
cis-3-Chloro-2-propene-1-ol => cis-3-Chloroallyl aldehyde. cis-3-Chloro-2-propene-1-ol + NAD+ <=> cis-3-Chloroallyl aldehyde + NADH + H+ (R05234, EC 1.1.1.1). Catalysed by acetaldehyde dehydrogenase / alcohol dehydrogenase: adhE.
cis-3-Chloroallyl aldehyde => cis-3-Chloroacrylic acid. cis-3-Chloroallyl aldehyde + H2O <=> cis-3-Chloroacrylic acid + 2 H+ (R05238, EC 1.2.1.3). Catalysed by aldehyde dehydrogenase (NAD+): aldA-1.
